Respiration in Helicobacter pylori Hp P 3b
Subsystem of AGORA2 Helicobacter pylori Hp P 3b, a genome-scale metabolic model of Helicobacter pylori Hp P 3b, version 2.01. It holds 6 reactions and 6 genes.
Reactions are grouped by the subsystem they have in other AGORA2 strains.

1. ATP synthase (four protons for one ATP), periplasmatic
   ADP [cytoplasm] + 4 H+ [periplasm] + phosphate [cytoplasm] => ATP [cytoplasm] + H2O [cytoplasm] + 3 H+ [cytoplasm]

2. cytochrome-c oxidase (2 protons), EC 1.9.3.1
   2 Ferrocytochrome C + 2 H+ + 0.5 O2 => 2 Ferricytochrome c + H2O  (cytoplasm)
   Genes: AYS51_RS00670 or AYS51_RS00665 or AYS51_RS00660 or AYS51_RS00655

3. Cytochrome oxidase, proton pump (Menaquinol), periplasmatic
   4 H+ [cytoplasm] + Menaquinol 8 [cytoplasm] + 0.5 O2 [cytoplasm] => H2O [cytoplasm] + 4 H+ [periplasm] + Menaquinone 8 [cytoplasm]

4. Fe2 NAD oxidoreductase
   2 Fe2+ + H+ + NAD+ <=> 2 Fe3+ + NADH  (cytoplasm)
   Genes: AYS51_RS01180

5. flavin reductase (NAD), EC 1.5.1.36, 1.5.1.41
   H+ + NADH + Riboflavin => NAD+ + Reduced riboflavin  (cytoplasm)
   Genes: AYS51_RS02705

6. NADH dehydrogenase (ubiquinone-8 & 3.5 protons), periplasmatic
   4.5 H+ [cytoplasm] + NADH [cytoplasm] + Ubiquinone-8 [cytoplasm] => 3.5 H+ [periplasm] + NAD+ [cytoplasm] + Ubiquinol-8 [cytoplasm]

Genes: AYS51_RS00670, AYS51_RS00665, AYS51_RS00660, AYS51_RS00655, AYS51_RS01180, AYS51_RS02705